Reactions with no subsystem in an organism or community that the file does not name
Subsystem of MEint3119Balanced (celawson87/reverseEcology), a genome-scale metabolic model of an organism or community that the file does not name. It holds 7 reactions and 6 genes.

- ATP [cytoplasm] + H2O [cytoplasm] + Spermidine [extracellular] → ADP [cytoplasm] + H+ [cytoplasm] + Phosphate [cytoplasm] + Spermidine [cytoplasm]. Spermidine-ABC transport (EC 3.6.3.31), encoded by unknown gene and kb|g.236114.CDS.365 and kb|g.236114.CDS.366 and unknown genes.
- D-mannose-6-phosphate ⇌ D-fructose-6-phosphate in the cytoplasm. D-Mannose-6-phosphate ketol-isomerase (EC 5.3.1.8), encoded by kb|g.236114.CDS.52 or kb|g.236114.CDS.207.
- ATP [cytoplasm] + H2O [cytoplasm] + Cd2+ [cytoplasm] → ADP [cytoplasm] + H+ [cytoplasm] + Phosphate [cytoplasm] + Cd2+ [extracellular]. cadmium transport out via ABC system (EC 3.6.3.3, 3.6.3.46, 3.A.3.-.-), encoded by kb|g.236114.CDS.248.
- ATP [cytoplasm] + H2O [cytoplasm] + Hg2+ [cytoplasm] → ADP [cytoplasm] + H+ [cytoplasm] + Phosphate [cytoplasm] + Hg2+ [extracellular]. Mercury (Hg+2) ABC transporter, encoded by kb|g.236114.CDS.248.
- ATP [cytoplasm] + H2O [cytoplasm] + Pb [cytoplasm] → ADP [cytoplasm] + H+ [cytoplasm] + Phosphate [cytoplasm] + Pb [extracellular]. Lead (Pb+2) ABC transporter, encoded by kb|g.236114.CDS.248.
- O2 + Glycolate → Glyoxalate + H2O2 in the cytoplasm. (S)-2-Hydroxy-acid:oxygen 2-oxidoreductase (EC 1.1.3.15), encoded by unknown gene and kb|g.236114.CDS.871.
- ATP [cytoplasm] + H2O [cytoplasm] + Putrescine [extracellular] → ADP [cytoplasm] + H+ [cytoplasm] + Phosphate [cytoplasm] + Putrescine [cytoplasm]. Putrescine-ABC transport (EC 3.6.3.31), encoded by unknown gene and kb|g.236114.CDS.365 and kb|g.236114.CDS.366 and unknown genes.

Genes: kb|g.236114.CDS.365, kb|g.236114.CDS.366, kb|g.236114.CDS.52, kb|g.236114.CDS.207, kb|g.236114.CDS.248, kb|g.236114.CDS.871